De Novo Triacylglycerol Biosynthesis TG(16:0/22:0/20:2(11Z,14Z)) (SMP0032819, PW033719)

Organism: Homo sapiens
Category: Metabolic

Reactions and transport:
1. NADH + Dihydroxyacetone phosphate + Hydrogen Ion => NAD + Glycerol 3-phosphate; catalyst: Glycerol-3-phosphate dehydrogenase [NAD(+)], cytoplasmic (GPD1)
2. Palmityl-CoA + Glycerol 3-phosphate => Coenzyme A + LPA(16:0/0:0); catalyst: Glycerol-3-phosphate acyltransferase 1, mitochondrial (GPAM)
3. Docosanoyl-CoA + LPA(16:0/0:0) => Coenzyme A + PA(16:0/22:0); catalyst: 1-acyl-sn-glycerol-3-phosphate acyltransferase alpha (AGPAT1)
4. Water + PA(16:0/22:0) => DG(16:0/22:0/0:0) + Phosphate; catalyst: Phosphatidate phosphatase LPIN1 (LPIN1)
5. DG(16:0/22:0/0:0) + Eicosadienoyl-CoA => Coenzyme A + TG(16:0/22:0/20:2(11Z,14Z)); catalyst: Diacylglycerol O-acyltransferase 1 (DGAT1)

Linked pathways:
Glycolysis via Dihydroxyacetone phosphate

Proteins:
Glycerol-3-phosphate acyltransferase 1, mitochondrial (GPAM, Q9HCL2); Glycerol-3-phosphate dehydrogenase [NAD(+)], cytoplasmic (GPD1, P21695); 1-acyl-sn-glycerol-3-phosphate acyltransferase alpha (AGPAT1, Q99943); Diacylglycerol O-acyltransferase 1 (DGAT1, O75907); Phosphatidate phosphatase LPIN1 (LPIN1, Q14693)

Metabolites:
Coenzyme A; DG(16:0/22:0/0:0); Dihydroxyacetone phosphate; Docosanoyl-CoA; Eicosadienoyl-CoA; Glycerol 3-phosphate; Hydrogen Ion; LPA(16:0/0:0); NAD; NADH; PA(16:0/22:0); Palmityl-CoA; Phosphate; TG(16:0/22:0/20:2(11Z,14Z)); Water

Summary:
A triglyceride (TG, triacylglycerol, TAG, or triacylglyceride) is an ester derived from glycerol and three fatty acids. Triglycerides are the main constituents of body fat in humans and other animals, as well as vegetable fat. They are also present in the blood to enable the bidirectional transference of adipose fat and blood glucose from the liver, and are a major component of human skin oils. (Wikipedia) De novo biosynthesis of triglycerides is also known as the phosphatidic acid pathway, and it is mainly associated with the liver and adipose tissue. All membrane-localized enzymes are coloured dark green in the image. First, dihydroxyacetone phosphate (or glycerone phosphate) from glycolysis is used by the cytosolic enzyme glycerol-3-phosphate dehydrogenase [NAD(+)] to synthesize sn-glycerol 3-phosphate. Second, the mitochondrial outer membrane enzyme glycerol-3-phosphate acyltransferase esterifies an acyl-group to the sn-1 position of sn-glycerol 3-phosphate to form 1-acyl-sn-glycerol 3-phosphate (lysophosphatidic acid or LPA). The next three steps are localized to the endoplasmic reticulum membrane. The enzyme 1-acyl-sn-glycerol-3-phosphate acyltransferase converts LPA into phosphatidic acid (1,2-diacyl-sn-glycerol 3-phosphate) by esterifying an acyl-group to the sn-2 position of the glycerol backbone. Next, magnesium-dependent phosphatidate phosphatase catalyzes the conversion of phosphatidic acid into diacylglycerol. Last, the enzyme diacylglycerol O-acyltransferase synthesizes triacylglycerol from diacylglycerol and a fatty acyl-CoA.

References:
PMID 18238778, PMID 21873652, PMID 16214399, PMID 8944226, PMID 24549054, PMID 7772607, PMID 14702039, PMID 17974005